One subsystem of Path2Models BMID000000141983, a genome-scale metabolic model of Shewanella sp. (strain MR-7): 4 reactions and 9 genes.
The model assigns no subsystems; reactions are grouped by the KEGG pathway of their KEGG reaction, so a group may be only a fragment of its pathway. Arrows are two-way because the pipeline did not curate directions.

- H2O + crotonoyl-CoA(4-) <=> (S)-3-hydroxybutanoyl-CoA(4-) in the intracellular. (S)-3-Hydroxybutanoyl-CoA hydro-lyase (EC 4.2.1.-, 4.2.1.116, 4.2.1.17, 4.2.1.55), encoded by Shewmr7_0016 or Shewmr7_1473 or MetaCyc_GHW6_2776_MONOMER.
- H2O + 4-nitrophenyl phosphate <=> H(+) + 4-nitrophenolate + phosphate in the intracellular. 4-Nitrophenyl phosphate phosphohydrolase (EC 3.1.3.1, 3.1.3.2, 3.1.3.41), encoded by Shewmr7_0583 or Shewmr7_0584 or Shewmr7_0641 or Shewmr7_3334.
- H2O + Benzoyl phosphate <=> 2 H(+) + benzoate + phosphate in the intracellular. Benzoyl phosphate phosphohydrolase (EC 3.6.1.7), encoded by Shewmr7_1808.
- H2O + benzamide <=> NH4(+) + benzoate in the intracellular. Acylamide aminohydrolase (EC 3.5.1.13, 3.5.1.4, 3.5.5.1), encoded by Shewmr7_0660.

Subsystem: Aminobenzoate degradation